One subsystem of KBase model GCF_000626675.1, a genome-scale metabolic model of Corynebacterium glyciniphilum AJ 3170: 3 reactions and 4 genes.
The model file names no subsystems; reactions are grouped by the subsystem or pathway that their identifiers have in BiGG, VMH, KEGG or MetaCyc, so a group may be only a fragment of its pathway.

- ATP + Acetate <=> ADP + Acetylphosphate in the cytosol. ATP:acetate phosphotransferase (EC 2.7.2.1, 2.7.2.15), encoded by CGLY_RS13955.
- Phosphate + Acetyl-CoA <=> CoA + Acetylphosphate in the cytosol. acetyl-CoA:phosphate acetyltransferase (EC 2.3.1.8), encoded by CGLY_RS13960.
- O2 + 2-Oxoglutarate + Taurine => CO2 + Succinate + Sulfite + Aminoacetaldehyde in the cytosol. Taurine, 2-oxoglutarate:O2 oxidoreductase (sulfite-forming) (EC 1.14.11.17), encoded by CGLY_RS01695 and CGLY_RS14045.

Subsystem: Taurine and hypotaurine metabolism